Cardiolipin Biosynthesis CL(i-14:0/18:0/18:0/i-20:0) (SMP0320552, PW326222)

Organism: Mus musculus
Category: Metabolite Pathway / Metabolic
Propagated by homology from PW241948

Description
Cardiolipin (CL) is an important component of the inner mitochondrial membrane where it constitutes about 20% of the total lipid composition. It is essential for the optimal function of numerous enzymes that are involved in mitochondrial energy metabolism (Wikipedia). Cardiolipin biosynthesis occurs mainly in the mitochondria, but there also exists an alternative synthesis route for CDP-diacylglycerol that takes place in the endoplasmic reticulum. This second route may supplement this pathway. All membrane-localized enzymes are coloured dark green in the image. First, dihydroxyacetone phosphate (or glycerone phosphate) from glycolysis is used by the cytosolic enzyme glycerol-3-phosphate dehydrogenase [NAD(+)] to synthesize sn-glycerol 3-phosphate. Second, the mitochondrial outer membrane enzyme glycerol-3-phosphate acyltransferase esterifies an acyl-group to the sn-1 position of sn-glycerol 3-phosphate to form 1-acyl-sn-glycerol 3-phosphate (lysophosphatidic acid or LPA). Third, the enzyme 1-acyl-sn-glycerol-3-phosphate acyltransferase converts LPA into phosphatidic acid (PA or 1,2-diacyl-sn-glycerol 3-phosphate) by esterifying an acyl-group to the sn-2 position of the glycerol backbone. PA is then transferred to the inner mitochondrial membrane to continue cardiolipin synthesis. Fourth, magnesium-dependent phosphatidate cytidylyltransferase catalyzes the conversion of PA into CDP-diacylglycerol. Fifth, CDP-diacylglycerol--glycerol-3-phosphate 3-phosphatidyltransferase synthesizes phosphatidylglycerophosphate (PGP). Sixth, phosphatidylglycerophosphatase and protein-tyrosine phosphatase dephosphorylates PGP to form phosphatidylglycerol (PG). Last, cardiolipin synthase catalyzes the synthesis of cardiolipin by transferring a phosphatidyl group from a second CDP-diacylglycerol to PG. It requires a divalent metal cation cofactor.

Proteins
Glycerol-3-phosphate dehydrogenase [NAD(+)], cytoplasmic (Gpd1, P13707); Glycerol-3-phosphate dehydrogenase [NAD(+)], cytoplasmic (Gpd1, Q5DTS5); 1-Acyl-sn-glycerol-3-phosphate acyltransferase epsilon (Agpat5, Q9D1E8); 1-acyl-sn-glycerol-3-phosphate acyltransferase epsilon (Agpat5, Q8CGN6); Phosphatidate cytidylyltransferase 2 (Cds2, Q99L43); Phosphatidate cytidylyltransferase 2 (Cds2, Q6NSU1); CDP-diacylglycerol--glycerol-3-phosphate 3-phosphatidyltransferase, mitochondrial (Pgs1, Q8BHF7); CDP-diacylglycerol--glycerol-3-phosphate 3-phosphatidyltransferase, mitochondrial (Pgs1, Q8R4R7); Phosphatidylglycerophosphatase and protein-tyrosine phosphatase 1 (Ptpmt1, Q66GT5); Phosphatidylglycerophosphatase and protein-tyrosine phosphatase 1 (Ptpmt1, Q9D622); Glycerol-3-phosphate acyltransferase; Cardiolipin synthase

Genes in the diagram
Gpam, Crls1

Metabolites
Coenzyme A; Cytidine monophosphate; Cytidine triphosphate; Dihydroxyacetone phosphate; Glycerol 3-phosphate; Hydrogen Ion; Isotetradecanoyl-CoA; LysoPA(i-14:0/0:0); NAD; NADH; PG(16:0/16:0); Phosphate; Pyrophosphate; Stearoyl-CoA; Water

Reactions among these elements
1. Dihydroxyacetone phosphate + NADH => Glycerol 3-phosphate + NAD; catalysed by Glycerol-3-phosphate dehydrogenase [NAD(+)], cytoplasmic (Gpd1)
2. Isotetradecanoyl-CoA + Glycerol 3-phosphate => Coenzyme A + LysoPA(i-14:0/0:0); catalysed by Glycerol-3-phosphate acyltransferase

References
PMID 3027100, PMID 3755721, PMID 3015943, PMID 1721057, PMID 16682971, PMID 16141072